One subsystem of AGORA2 Staphylococcus aureus 08BA02176, a genome-scale metabolic model of Staphylococcus aureus 08BA02176, version 2.01: 24 reactions and 18 genes.

1. 4-amino-4-deoxychorismate synthase, EC 2.6.1.85
   chorismate + L-glutamine → 4-amino-4-deoxychorismate + L-glutamate  (cytosol)
   Genes: 1229492.3.753_21.peg or 1229492.3.754_22.peg

2. 4-aminobenzoate synthase, EC 4.1.3.38
   4-amino-4-deoxychorismate → 4-Aminobenzoate + H+ + Pyruvate  (cytosol)
   Genes: 1229492.3.754_22.peg or 1229492.3.755.peg

3. dihydropteroate synthase, EC 2.5.1.15
   2-Amino-4-hydroxy-6-hydroxymethyl-7,8-dihydropteridine + 4-Aminobenzoate → Dihydropteroate + H2O  (cytosol)
   Genes: C248_RS02810

4. dihydrofolate synthase, EC 6.3.2.12
   ATP + Dihydropteroate + L-glutamate → ADP + 7,8-Dihydrofolate + H+ + phosphate  (cytosol)
   Genes: 1229492.3.1617_11_19.peg

5. dihydrofolate reductase, EC 1.5.1.3
   7,8-Dihydrofolate + NADP+ ⇌ Folate + NADPH  (cytosol)
   Genes: C248_RS07305

6. Dihydrofolate Reductase, EC 1.5.1.3
   7,8-Dihydrofolate + H+ + NADPH ⇌ NADP+ + 5,6,7,8-Tetrahydrofolate  (cytosol)
   Genes: 1229492.3.1387_12.peg

7. TetrahydrofolateL-glutamate gamma-ligase (ADP-forming), EC 6.3.2.17
   ATP + L-glutamate + 5,6,7,8-Tetrahydrofolate → ADP + H+ + phosphate + Tetrahydrofolyl-[Glu](2)  (cytosol)
   Genes: 1229492.3.1617_11_19.peg

8. Formate-Tetrahydrofolate Ligase, EC 6.3.2.17
   ATP + Formate + 5,6,7,8-Tetrahydrofolate → 10-Formyltetrahydrofolate + ADP + phosphate  (cytosol)
   Genes: C248_RS08895

9. Folylpolyglutamate Synthetase (10Fthf), EC 6.3.2.17
   10-Formyltetrahydrofolate + ATP + 4 L-glutamate → 10-formyltetrahydrofolate-[Glu](5) + ADP + 3 H2O + H+ + phosphate  (cytosol)
   Genes: C248_RS08505 and C248_RS08505

10. Methenyltetrahydrofolate Cyclohydrolase, EC 3.5.4.9
   H2O + 5,10-Methenyltetrahydrofolate ⇌ 10-Formyltetrahydrofolate + H+  (cytosol)
   Genes: C248_RS08895 or (C248_RS05360 and C248_RS05360)

11. dihydropteroate synthase, EC 2.5.1.15
   2-Amino-4-hydroxy-6-hydroxymethyl-7,8-dihydropteridine diphosphate + 4-Aminobenzoate → Dihydropteroate + Diphosphate  (cytosol)
   Genes: 1229492.3.550.peg

12. alkaline phosphatase (Dihydroneopterin), EC 3.1.3.1
   7,8-dihydroneopterin 3-triphosphate(4-) + 3 H2O → Dihydroneopterin + 2 H+ + 3 phosphate  (cytosol)
   Genes: C248_RS13470

13. dihydroneopterin aldolase, EC 4.1.2.25
   Dihydroneopterin → 2-Amino-4-hydroxy-6-hydroxymethyl-7,8-dihydropteridine + glycolaldehyde  (cytosol)
   Genes: 1229492.3.551_7.peg

14. 2-amino-4-hydroxy-6-hydroxymethyldihydropteridine diphosphokinase, EC 2.7.6.3
   2-Amino-4-hydroxy-6-hydroxymethyl-7,8-dihydropteridine + ATP → 2-Amino-4-hydroxy-6-hydroxymethyl-7,8-dihydropteridine diphosphate + AMP + H+  (cytosol)
   Genes: 1229492.3.552.peg

15. Meso-diaminopimelate D-dehydrogenase, EC 1.4.1.16
   meso-2,6-Diaminoheptanedioate + H2O + NADP+ ⇌ H+ + L-2-Amino-6-oxopimelate + NADPH + Ammonium  (cytosol)
   Genes: 1229492.3.1361.peg

16. Dihydroneopterin triphosphate pyrophosphatase, EC 3.6.1.-
   7,8-dihydroneopterin 3-triphosphate(4-) + H2O → Dihydroneopterin monophosphate + H+ + Diphosphate  (cytosol)

17. Dihydroneopterin monophosphate dephosphorylase, EC 3.6.1.-
   Dihydroneopterin monophosphate + H2O → Dihydroneopterin + phosphate  (cytosol)

18. 5-Formethyltetrahydrofolate Cyclo-Ligase, EC 6.3.3.2
   5-formyltetrahydrofolate(2-) + ATP → ADP + 5,10-Methenyltetrahydrofolate + phosphate  (cytosol)
   Genes: C248_RS07955

19. Methylenetetrahydrofolate Dehydrogenase (NADP), EC 1.5.1.5
   5,10-Methylenetetrahydrofolate + NADP+ ⇌ 5,10-Methenyltetrahydrofolate + NADPH  (cytosol)
   Genes: C248_RS05360 and C248_RS05360

20. methylenetetrahydrofolate reductase NADPH2, EC 1.5.1.20
   5-Methyltetrahydrofolate + NADP+ ⇌ 2 H+ + 5,10-Methylenetetrahydrofolate + NADPH  (cytosol)
   Genes: C248_RS02045

21. GTP 7, 8-8, 9-Dihydrolase, EC 3.5.4.16
   GTP + H2O → Formamidopyrimidine nucleoside triphosphate  (cytosol)
   Genes: C248_RS03150

22. Formamidopyrimidine Nucleoside Triphosphate 7, 8-8, 9-Dihydrolase, EC 3.5.4.16
   Formamidopyrimidine nucleoside triphosphate + H2O → 2,5-Diaminopyrimidine nucleoside triphosphate + Formate + H+  (cytosol)
   Genes: C248_RS03150

23. GTP 7, 8-8, 9-Dihydrolase, EC 3.5.4.16
   2,5-Diaminopyrimidine nucleoside triphosphate → 2,5-Diamino-6-(5-triphosphoryl-3,4-trihydroxy-2-oxopentyl)- amino-4-oxopyrimidine  (cytosol)
   Genes: C248_RS03150

24. 2-Amino-4-Hydroxy-6- (Erythro-1, 2, 3-Trihydroxypropyl) Dihydropteridine Triphosphate 7, 8-8, 9-Dihydrolase, EC 3.5.4.16
   7,8-dihydroneopterin 3-triphosphate(4-) + H2O → 2,5-Diamino-6-(5-triphosphoryl-3,4-trihydroxy-2-oxopentyl)- amino-4-oxopyrimidine  (cytosol)
   Genes: C248_RS03150

Subsystem: Folate metabolism